iPfu, Genome-scale metabolic model of Pyrococcus furiosus Strain DSM 3638 (zhanglab/GEM-iPfu): "Cysteine and methionine metabolism"
Organism: an organism or community that the file does not name
15 reactions and 16 genes.

1. Cystathionine gamma-lyase (gamma-cystathionase) (CGS), EC 2.5.1.48
   L-Cysteine (Cys-L) + O-Phospho-L-homoserine <-> Phosphate + L-Cystathionine  (cytosol)
   Genes: PF1266
   Evidence: PMID 16046084
   Note: "Introduced to complete biosynthesis of Methionine from Cysteine. The two reactions previously associated with PF1266 were likely misannotated (R01287 and R00654) and have been replaced with CGS and CBL (R01286) based on literature (pmid:16046084)"

2. L-cystathionine L-homocysteine-lyase (deaminating; pyruvate-forming) (R01286), EC 4.4.1.13
   H2O + L-Cystathionine <-> Ammonia + Pyruvate (Pyr) + L-Homocysteine  (cytosol)
   Evidence: PMID 16046084
   Note: "Introduced to complete biosynthesis of Methionine from Cysteine. The two reactions previously associated with PF1266 were likely misannotated (R01287 and R00654) and have been replaced with CGS and CBL (R01286) based on literature (pmid:16046084)"

3. S-Adenosyl-L-homocysteine hydrolase (R00192), EC 3.3.1.1
   H2O + S-Adenosyl-L-homocysteine <-> L-Homocysteine + Adenosine  (cytosol)
   Genes: PF0343

4. L-Cysteine:NADP+ oxidoreductase (Pdo and TrxR) (CysPdo), EC 1.8.1.6
   NADP + 2 L-Cysteine (Cys-L) -> NADPH + Proton (H+) + L-Cystine  (cytosol)
   Genes: PF1422 and PF0094
   Evidence: PMID 26727899

5. L-Cysteine:NAD+ oxidoreductase (TrxR and Pdo) (R00892), EC 1.8.1.6
   NAD + 2 L-Cysteine (Cys-L) -> NADH + Proton (H+) + L-Cystine  (cytosol)
   Genes: PF1422 and PF0094
   Evidence: PMID 26727899

6. Protein-dithiol:NAD+ oxidoreductase (Pdo) (R03913), EC 1.8.1.8
   NAD + Protein dithiol (Pdo-ox) -> NADH + Proton (H+) + Protein disulfide (Pdo-red)  (cytosol)
   Genes: PF0094
   Evidence: PMID 26727899
   Note: "see R03914 (NADPH)"

7. Protein-dithiol:NADP+ oxidoreductase (Pdo) (R03914), EC 1.8.1.8
   NADP + Protein dithiol (Pdo-ox) -> NADPH + Proton (H+) + Protein disulfide (Pdo-red)  (cytosol)
   Genes: PF0094
   Evidence: PMID 26727899

8. S-methyl-5-thioadenosine amidohydrolase (R09660), EC 3.5.4.31
   H2O + 5-Methylthioadenosine <-> Ammonia + 5'-S-Methyl-5'-thioinosine  (cytosol)
   Genes: PF1538

9. GDP-dependent 3-Methylthiopropionate:CoA synthetase (ACS2-G, ACS3-G, ACS4-G, ACS5-G) (R10820-G), EC 6.2.1.13
   Phosphate + GDP + 3-(Methylthio)propanoyl-CoA -> Coenzyme A (CoA) + GTP + 3-(Methylthio)propanoate  (cytosol)
   Genes: PF1787 and (PF1838 or PF1085 or PF0233 or PF0532)
   Evidence: PMID 24669200

10. ADP-dependent 3-Methylthiopropionate:CoA synthetase (ACS2-A, ACS3-A, ACS4-A, ACS5-A) (R10820_zws), EC 6.2.1.13
   ADP + Phosphate + 3-(Methylthio)propanoyl-CoA -> ATP + Coenzyme A (CoA) + 3-(Methylthio)propanoate  (cytosol)
   Genes: PF1837 and (PF1838 or PF1085 or PF0233 or PF0532)
   Evidence: PMID 24669200
   Note: "changed compounds in reaction R10820 from AMP+PPi to ADP + Pi based on literature."

11. 2-aminobutanoate:2-oxoglutarate aminotransferase (BcAT) (R10991), EC 2.6.1.-
   2-Oxoglutarate (Akg) + (S)-2-Aminobutanoate <-> L-Glutamic acid (Glu-L) + 2-Oxobutanoate  (cytosol)
   Genes: PF0121
   Evidence: PMID 24687296

12. GDP-dependent Thioglycolate:CoA synthetase (ACS1-G, ACS5-G) (acs9G), EC 6.2.1.13
   Phosphate + GDP + Thioglycolyl-CoA -> Coenzyme A (CoA) + GTP + Thioglycolate  (cytosol)
   Genes: PF1787 and (PF1838 or PF1540)
   Evidence: PMID 24669200

13. Methionine aminopeptidase (metdpd), EC 3.4.19.5
   H2O + methionine dipeptide <-> L-Methionine (Met-L) + Proteinogenic amino acid  (cytosol)
   Genes: PF0541

14. ATP:L-methionine S-adenosyltransferase (R00177), EC 2.5.1.6
   H2O + ATP + L-Methionine (Met-L) -> Phosphate + Diphosphate + S-Adenosyl-L-methionine (SAM)  (cytosol)
   Genes: PF1866

15. S-adenosyl-L-methionine:DNA (cytosine-5-)-methyltransferase (R04858), EC 2.1.1.37
   S-Adenosyl-L-methionine (SAM) + DNA cytosine <-> S-Adenosyl-L-homocysteine + DNA 5-methylcytosine  (cytosol)
   Genes: PF0049